One subsystem of iPfal18 (maureencarey/paradigm), a genome-scale metabolic model of Plasmodium falciparum 3D7: 129 reactions and 20 genes.
The model file names no subsystems; reactions are grouped by the subsystem or pathway that their identifiers have in BiGG, VMH, KEGG or MetaCyc, so a group may be only a fragment of its pathway.

1. 1-phosphatidylinositol-4-phosphate 5-kinase
   ATP C10H12N5O13P3 + 0.01 Phosphatidyl 4D myo inositol => ADP C10H12N5O10P2 + H+ + 0.01 1 Phosphatidyl D myo inositol 4 5 bisphosphate  (cytosol)

2. diacylglycerol kinase
   1,2-Diacyl-sn-glycerol (didodecanoyl, n-C12:0) + ATP C10H12N5O13P3 => ADP C10H12N5O10P2 + H+ + 1,2-didodecanoyl-sn-glycerol 3-phosphate  (cytosol)
   Genes: PF3D7_1471400 or DGK1

3. phosphatidate cytidylyltransferase, EC 2.7.7.41
   CTP C9H12N3O14P3 + H+ + 1,2-didodecanoyl-sn-glycerol 3-phosphate => CDP-1,2-didodecanoylglycerol + Diphosphate  (cytosol)
   Genes: CDS

4. CDP-diacylglycerol-serine O-phosphatidyltransferase, EC 2.7.8.8
   CDP-1,2-didodecanoylglycerol + L-Serine => CMP C9H12N3O8P + H+ + Phosphatidylserine (didodecanoyl, n-C12:0)  (cytosol)
   Genes: PSS

5. Phosphatidylserine decarboxylase, EC 4.1.1.65
   H+ + Phosphatidylserine (didodecanoyl, n-C12:0) => CO2 + Phosphatidylethanolamine (didodecanoyl, n-C12:0)  (cytosol)
   Genes: PSD

6. phospholipase A2
   H2O + Phosphatidylethanolamine (didodecanoyl, n-C12:0) => 1-Acyl-sn-glycero-3-phosphoethanolamine (n-C12:0) + Dodecanoate (n-C12:0) + H+  (cytosol)
   Genes: PATPL1

7. lysophospholipase
   1-Acyl-sn-glycero-3-phosphoethanolamine (n-C12:0) + H2O => Dodecanoate (n-C12:0) + Sn-Glycero-3-phosphoethanolamine + H+  (cytosol)
   Genes: LPL20 or PARE or PF3D7_1038900 or PF3D7_1401500 or LPL1 or LPL3

8. Glycerophosphodiester phosphodiesterase (Glycerophosphoethanolamine), EC 3.1.4.2, 3.1.4.46
   Sn-Glycero-3-phosphoethanolamine + H2O => Ethanolamine + Glycerol 3-phosphate + H+  (cytosol)
   Genes: GDPD

9. ethanolamine kinase, EC 2.7.1.82
   ATP C10H12N5O13P3 + Ethanolamine => ADP C10H12N5O10P2 + Ethanolamine phosphate C2H7NO4P + H+  (cytosol)
   Genes: EK

10. ethanolamine-phosphate cytidylyltransferase, EC 2.7.7.14
   CTP C9H12N3O14P3 + Ethanolamine phosphate C2H7NO4P + H+ => CDPethanolamine C11H19N4O11P2 + Diphosphate  (cytosol)
   Genes: ECT

11. CDP-diacylglycerol-glycerol-3-phosphate 3-phosphatidyltransferase, EC 2.7.8.5
   CDP-1,2-didodecanoylglycerol + Glycerol 3-phosphate => CMP C9H12N3O8P + H+ + Phosphatidylglycerophosphate (didodecanoyl, n-C12:0)  (cytosol)
   Genes: PGPS

12. phosphatidylglycerophosphatase, EC 3.1.3.27
   H2O + Phosphatidylglycerophosphate (didodecanoyl, n-C12:0) => Phosphatidylglycerol (didodecanoyl, n-C12:0) + Phosphate  (cytosol)

13. phospholipase A2
   H2O + Phosphatidylglycerol (didodecanoyl, n-C12:0) => 1-Acyl-sn-glycero-3-phosphoglycerol (n-C12:0) + Dodecanoate (n-C12:0) + H+  (cytosol)
   Genes: PATPL1

14. lysophospholipase
   1-Acyl-sn-glycero-3-phosphoglycerol (n-C12:0) + H2O => Dodecanoate (n-C12:0) + Glycerophosphoglycerol + H+  (cytosol)
   Genes: LPL20 or PARE or PF3D7_1038900 or PF3D7_1401500 or LPL1 or LPL3

15. Glycerophosphodiester phosphodiesterase (Glycerophosphoglycerol), EC 3.1.4.46
   Glycerophosphoglycerol + H2O => Glycerol 3-phosphate + Glycerol + H+  (cytosol)
   Genes: GDPD

16. CDP-diacylglycerol-glycerol-3-phosphate 3-phosphatidyltransferase
   CDP-1,2-ditetradecanoylglycerol + Glycerol 3-phosphate => CMP C9H12N3O8P + H+ + Phosphatidylglycerophosphate (ditetradecanoyl, n-C14:0)  (cytosol)
   Genes: PGPS

17. phosphatidylglycerophosphatase
   H2O + Phosphatidylglycerophosphate (ditetradecanoyl, n-C14:0) => Phosphatidylglycerol (ditetradecanoyl, n-C14:0) + Phosphate  (cytosol)

18. phospholipase A2
   H2O + Phosphatidylglycerol (ditetradecanoyl, n-C14:0) => 1-Acyl-sn-glycero-3-phosphoglycerol (n-C14:0) + H+ + Tetradecanoate (n-C14:0)  (cytosol)
   Genes: PATPL1

19. lysophospholipase
   1-Acyl-sn-glycero-3-phosphoglycerol (n-C14:0) + H2O => Glycerophosphoglycerol + H+ + Tetradecanoate (n-C14:0)  (cytosol)
   Genes: LPL20 or PARE or PF3D7_1038900 or PF3D7_1401500 or LPL1 or LPL3

20. lysophospholipase
   2-Acyl-sn-glycero-3-phosphoethanolamine (n-C14:0) + Phosphatidylglycerol (ditetradecanoyl, n-C14:0) => Acyl phosphatidylglycerol (n-C14:0) + Sn-Glycero-3-phosphoethanolamine  (cytosol)
   Genes: LPL20 or PARE or PF3D7_1038900 or PF3D7_1401500 or LPL1 or LPL3

21. lysophospholipase
   2-Acyl-sn-glycero-3-phosphoglycerol (n-C14:0) + Phosphatidylglycerol (ditetradecanoyl, n-C14:0) => Acyl phosphatidylglycerol (n-C14:0) + Glycerophosphoglycerol  (cytosol)
   Genes: LPL20 or PARE or PF3D7_1038900 or PF3D7_1401500 or LPL1 or LPL3

22. CDP-diacylglycerol-glycerol-3-phosphate 3-phosphatidyltransferase
   CDP-1,2-ditetradec-7-enoylglycerol + Glycerol 3-phosphate => CMP C9H12N3O8P + H+ + Phosphatidylglycerophosphate (ditetradec-7-enoyl, n-C14:1)  (cytosol)
   Genes: PGPS

23. phosphatidylglycerophosphatase
   H2O + Phosphatidylglycerophosphate (ditetradec-7-enoyl, n-C14:1) => Phosphatidylglycerol (ditetradec-7-enoyl, n-C14:1) + Phosphate  (cytosol)

24. phospholipase A2
   H2O + Phosphatidylglycerol (ditetradec-7-enoyl, n-C14:1) => 1-Acyl-sn-glycero-3-phosphoglycerol (n-C14:1) + H+ + Tetradecenoate (n-C14:1)  (cytosol)
   Genes: PATPL1

25. lysophospholipase
   1-Acyl-sn-glycero-3-phosphoglycerol (n-C14:1) + H2O => Glycerophosphoglycerol + H+ + Tetradecenoate (n-C14:1)  (cytosol)
   Genes: LPL20 or PARE or PF3D7_1038900 or PF3D7_1401500 or LPL1 or LPL3

26. lysophospholipase
   2-Acyl-sn-glycero-3-phosphoethanolamine (n-C14:1) + Phosphatidylglycerol (ditetradec-7-enoyl, n-C14:1) => Acyl phosphatidylglycerol (n-C14:1) + Sn-Glycero-3-phosphoethanolamine  (cytosol)
   Genes: LPL20 or PARE or PF3D7_1038900 or PF3D7_1401500 or LPL1 or LPL3

27. lysophospholipase
   2-Acyl-sn-glycero-3-phosphoglycerol (n-C14:1) + Phosphatidylglycerol (ditetradec-7-enoyl, n-C14:1) => Acyl phosphatidylglycerol (n-C14:1) + Glycerophosphoglycerol  (cytosol)
   Genes: LPL20 or PARE or PF3D7_1038900 or PF3D7_1401500 or LPL1 or LPL3

28. CDP-diacylglycerol-glycerol-3-phosphate 3-phosphatidyltransferase, EC 2.7.8.5
   CDP-1,2-dihexadecanoylglycerol + Glycerol 3-phosphate => CMP C9H12N3O8P + H+ + Phosphatidylglycerophosphate (dihexadecanoyl, n-C16:0)  (cytosol)
   Genes: PGPS

29. phosphatidylglycerophosphatase, EC 3.1.3.27
   H2O + Phosphatidylglycerophosphate (dihexadecanoyl, n-C16:0) => Phosphatidylglycerol (dihexadecanoyl, n-C16:0) + Phosphate  (cytosol)

30. phospholipase A2
   H2O + Phosphatidylglycerol (dihexadecanoyl, n-C16:0) => 1-Acyl-sn-glycero-3-phosphoglycerol (n-C16:0) + H+ + Hexadecanoate (n-C16:0)  (cytosol)
   Genes: PATPL1

31. lysophospholipase
   1-Acyl-sn-glycero-3-phosphoglycerol (n-C16:0) + H2O => Glycerophosphoglycerol + H+ + Hexadecanoate (n-C16:0)  (cytosol)
   Genes: LPL20 or PARE or PF3D7_1038900 or PF3D7_1401500 or LPL1 or LPL3

32. lysophospholipase
   2-Acyl-sn-glycero-3-phosphoethanolamine (n-C16:0) + Phosphatidylglycerol (dihexadecanoyl, n-C16:0) => Acyl phosphatidylglycerol (n-C16:0) + Sn-Glycero-3-phosphoethanolamine  (cytosol)
   Genes: LPL20 or PARE or PF3D7_1038900 or PF3D7_1401500 or LPL1 or LPL3

33. lysophospholipase
   2-Acyl-sn-glycero-3-phosphoglycerol (n-C16:0) + Phosphatidylglycerol (dihexadecanoyl, n-C16:0) => Acyl phosphatidylglycerol (n-C16:0) + Glycerophosphoglycerol  (cytosol)
   Genes: LPL20 or PARE or PF3D7_1038900 or PF3D7_1401500 or LPL1 or LPL3

34. CDP-diacylglycerol-glycerol-3-phosphate 3-phosphatidyltransferase, EC 2.7.8.5
   CDP-1,2-dihexadec-9-enoylglycerol + Glycerol 3-phosphate => CMP C9H12N3O8P + H+ + Phosphatidylglycerophosphate (dihexadec-9-enoyl, n-C16:1)  (cytosol)
   Genes: PGPS

35. phosphatidylglycerophosphatase, EC 3.1.3.27
   H2O + Phosphatidylglycerophosphate (dihexadec-9-enoyl, n-C16:1) => Phosphatidylglycerol (dihexadec-9-enoyl, n-C16:1) + Phosphate  (cytosol)

36. phospholipase A2
   H2O + Phosphatidylglycerol (dihexadec-9-enoyl, n-C16:1) => 1-Acyl-sn-glycero-3-phosphoglycerol (n-C16:1) + H+ + Hexadecenoate (n-C16:1)  (cytosol)
   Genes: PATPL1

37. lysophospholipase
   1-Acyl-sn-glycero-3-phosphoglycerol (n-C16:1) + H2O => Glycerophosphoglycerol + H+ + Hexadecenoate (n-C16:1)  (cytosol)
   Genes: LPL20 or PARE or PF3D7_1038900 or PF3D7_1401500 or LPL1 or LPL3

38. lysophospholipase
   2-Acyl-sn-glycero-3-phosphoethanolamine (n-C16:1) + Phosphatidylglycerol (dihexadec-9-enoyl, n-C16:1) => Acyl phosphatidylglycerol (n-C16:1) + Sn-Glycero-3-phosphoethanolamine  (cytosol)
   Genes: LPL20 or PARE or PF3D7_1038900 or PF3D7_1401500 or LPL1 or LPL3

39. lysophospholipase
   2-Acyl-sn-glycero-3-phosphoglycerol (n-C16:1) + Phosphatidylglycerol (dihexadec-9-enoyl, n-C16:1) => Acyl phosphatidylglycerol (n-C16:1) + Glycerophosphoglycerol  (cytosol)
   Genes: LPL20 or PARE or PF3D7_1038900 or PF3D7_1401500 or LPL1 or LPL3

40. CDP-diacylglycerol-glycerol-3-phosphate 3-phosphatidyltransferase, EC 2.7.8.5
   CDP-1,2-dioctadecanoylglycerol + Glycerol 3-phosphate => CMP C9H12N3O8P + H+ + Phosphatidylglycerophosphate (dioctadecanoyl, n-C18:0)  (cytosol)
   Genes: PGPS

41. phosphatidylglycerophosphatase, EC 3.1.3.27
   H2O + Phosphatidylglycerophosphate (dioctadecanoyl, n-C18:0) => Phosphatidylglycerol (dioctadecanoyl, n-C18:0) + Phosphate  (cytosol)

42. phospholipase A2
   H2O + Phosphatidylglycerol (dioctadecanoyl, n-C18:0) => 1-Acyl-sn-glycero-3-phosphoglycerol (n-C18:0) + H+ + Octadecanoate (n-C18:0)  (cytosol)
   Genes: PATPL1

43. lysophospholipase
   1-Acyl-sn-glycero-3-phosphoglycerol (n-C18:0) + H2O => Glycerophosphoglycerol + H+ + Octadecanoate (n-C18:0)  (cytosol)
   Genes: LPL20 or PARE or PF3D7_1038900 or PF3D7_1401500 or LPL1 or LPL3

44. lysophospholipase
   2-Acyl-sn-glycero-3-phosphoethanolamine (n-C18:0) + Phosphatidylglycerol (dioctadecanoyl, n-C18:0) => Acyl phosphatidylglycerol (n-C18:0) + Sn-Glycero-3-phosphoethanolamine  (cytosol)
   Genes: LPL20 or PARE or PF3D7_1038900 or PF3D7_1401500 or LPL1 or LPL3

45. lysophospholipase
   2-Acyl-sn-glycero-3-phosphoglycerol (n-C18:0) + Phosphatidylglycerol (dioctadecanoyl, n-C18:0) => Acyl phosphatidylglycerol (n-C18:0) + Glycerophosphoglycerol  (cytosol)
   Genes: LPL20 or PARE or PF3D7_1038900 or PF3D7_1401500 or LPL1 or LPL3

46. CDP-diacylglycerol-glycerol-3-phosphate 3-phosphatidyltransferase, EC 2.7.8.5
   CDP-1,2-dioctadec-11-enoylglycerol + Glycerol 3-phosphate => CMP C9H12N3O8P + H+ + Phosphatidylglycerophosphate (dioctadec-11-enoyl, n-C18:1)  (cytosol)
   Genes: PGPS

47. phosphatidylglycerophosphatase, EC 3.1.3.27
   H2O + Phosphatidylglycerophosphate (dioctadec-11-enoyl, n-C18:1) => Phosphatidylglycerol (dioctadec-11-enoyl, n-C18:1) + Phosphate  (cytosol)

48. phospholipase A2
   H2O + Phosphatidylglycerol (dioctadec-11-enoyl, n-C18:1) => 1-Acyl-sn-glycero-3-phosphoglycerol (n-C18:1) + H+ + Octadecenoate (n-C18:1)  (cytosol)
   Genes: PATPL1

49. lysophospholipase
   1-Acyl-sn-glycero-3-phosphoglycerol (n-C18:1) + H2O => Glycerophosphoglycerol + H+ + Octadecenoate (n-C18:1)  (cytosol)
   Genes: LPL20 or PARE or PF3D7_1038900 or PF3D7_1401500 or LPL1 or LPL3

50. lysophospholipase
   2-Acyl-sn-glycero-3-phosphoethanolamine (n-C18:1) + Phosphatidylglycerol (dioctadec-11-enoyl, n-C18:1) => Acyl phosphatidylglycerol (n-C18:1) + Sn-Glycero-3-phosphoethanolamine  (cytosol)
   Genes: LPL20 or PARE or PF3D7_1038900 or PF3D7_1401500 or LPL1 or LPL3

51. Lysophospholipase L2 (acyltransferase, 2-acyl-glycerophosphoglycerol, n-C18:1)
   2-Acyl-sn-glycero-3-phosphoglycerol (n-C18:1) + Phosphatidylglycerol (dioctadec-11-enoyl, n-C18:1) => Acyl phosphatidylglycerol (n-C18:1) + Glycerophosphoglycerol  (cytosol)
   Genes: LPL20 or PARE or PF3D7_1038900 or PF3D7_1401500 or LPL1 or LPL3

52. lysophospholipase
   2-Acyl-sn-glycero-3-phosphoethanolamine (n-C12:0) + Phosphatidylglycerol (didodecanoyl, n-C12:0) => Acyl phosphatidylglycerol (n-C12:0) + Sn-Glycero-3-phosphoethanolamine  (cytosol)
   Genes: LPL20 or PARE or PF3D7_1038900 or PF3D7_1401500 or LPL1 or LPL3

53. lysophospholipase
   2-Acyl-sn-glycero-3-phosphoglycerol (n-C12:0) + Phosphatidylglycerol (didodecanoyl, n-C12:0) => Acyl phosphatidylglycerol (n-C12:0) + Glycerophosphoglycerol  (cytosol)
   Genes: LPL20 or PARE or PF3D7_1038900 or PF3D7_1401500 or LPL1 or LPL3

54. phospholipase A2, EC 3.1.1.4
   H2O + 1,2-didodecanoyl-sn-glycerol 3-phosphate => 1-dodecanoyl-sn-glycerol 3-phosphate + Dodecanoate (n-C12:0) + H+  (cytosol)
   Genes: PATPL1

55. lysophospholipase, EC 3.1.1.5
   1-dodecanoyl-sn-glycerol 3-phosphate + H2O => Dodecanoate (n-C12:0) + Glycerol 3-phosphate + H+  (cytosol)
   Genes: LPL20 or PARE or PF3D7_1038900 or PF3D7_1401500 or LPL1 or LPL3

56. diacylglycerol kinase
   1,2-Diacyl-sn-glycerol (ditetradecanoyl, n-C14:0) + ATP C10H12N5O13P3 => ADP C10H12N5O10P2 + H+ + 1,2-ditetradecanoyl-sn-glycerol 3-phosphate  (cytosol)
   Genes: PF3D7_1471400 or DGK1

57. phosphatidate cytidylyltransferase, EC 2.7.7.41
   CTP C9H12N3O14P3 + H+ + 1,2-ditetradecanoyl-sn-glycerol 3-phosphate => CDP-1,2-ditetradecanoylglycerol + Diphosphate  (cytosol)
   Genes: CDS

58. CDP-diacylglycerol-serine O-phosphatidyltransferase
   CDP-1,2-ditetradecanoylglycerol + L-Serine => CMP C9H12N3O8P + H+ + Phosphatidylserine (ditetradecanoyl, n-C14:0)  (cytosol)
   Genes: PSS

59. Phosphatidylserine decarboxylase
   H+ + Phosphatidylserine (ditetradecanoyl, n-C14:0) => CO2 + Phosphatidylethanolamine (ditetradecanoyl, n-C14:0)  (cytosol)
   Genes: PSD

60. phospholipase A2, EC 3.1.1.4
   H2O + 1,2-ditetradecanoyl-sn-glycerol 3-phosphate => 1-tetradecanoyl-sn-glycerol 3-phosphate + H+ + Tetradecanoate (n-C14:0)  (cytosol)
   Genes: PATPL1

61. lysophospholipase, EC 3.1.1.5
   1-tetradecanoyl-sn-glycerol 3-phosphate + H2O => Glycerol 3-phosphate + H+ + Tetradecanoate (n-C14:0)  (cytosol)
   Genes: LPL20 or PARE or PF3D7_1038900 or PF3D7_1401500 or LPL1 or LPL3

62. diacylglycerol kinase
   1,2-Diacyl-sn-glycerol (ditetradec-7-enoyl, n-C14:1) + ATP C10H12N5O13P3 => ADP C10H12N5O10P2 + H+ + 1,2-ditetradec-7-enoyl-sn-glycerol 3-phosphate  (cytosol)
   Genes: PF3D7_1471400 or DGK1

63. phosphatidate cytidylyltransferase, EC 2.7.7.41
   CTP C9H12N3O14P3 + H+ + 1,2-ditetradec-7-enoyl-sn-glycerol 3-phosphate => CDP-1,2-ditetradec-7-enoylglycerol + Diphosphate  (cytosol)
   Genes: CDS

64. CDP-diacylglycerol-serine O-phosphatidyltransferase
   CDP-1,2-ditetradec-7-enoylglycerol + L-Serine => CMP C9H12N3O8P + H+ + Phosphatidylserine (ditetradec-7-enoyl, n-C14:1)  (cytosol)
   Genes: PSS

65. Phosphatidylserine decarboxylase
   H+ + Phosphatidylserine (ditetradec-7-enoyl, n-C14:1) => CO2 + Phosphatidylethanolamine (ditetradec-7-enoyl, n-C14:1)  (cytosol)
   Genes: PSD

66. phospholipase A2
   H2O + Phosphatidylethanolamine (ditetradec-7-enoyl, n-C14:1) => 1-Acyl-sn-glycero-3-phosphoethanolamine (n-C14:1) + H+ + Tetradecenoate (n-C14:1)  (cytosol)
   Genes: PATPL1

67. lysophospholipase
   1-Acyl-sn-glycero-3-phosphoethanolamine (n-C14:1) + H2O => Sn-Glycero-3-phosphoethanolamine + H+ + Tetradecenoate (n-C14:1)  (cytosol)
   Genes: LPL20 or PARE or PF3D7_1038900 or PF3D7_1401500 or LPL1 or LPL3

68. phospholipase A2, EC 3.1.1.4
   H2O + 1,2-ditetradec-7-enoyl-sn-glycerol 3-phosphate => 1-tetradec-7-enoyl-sn-glycerol 3-phosphate + H+ + Tetradecenoate (n-C14:1)  (cytosol)
   Genes: PATPL1

69. lysophospholipase, EC 3.1.1.5
   1-tetradec-7-enoyl-sn-glycerol 3-phosphate + H2O => Glycerol 3-phosphate + H+ + Tetradecenoate (n-C14:1)  (cytosol)
   Genes: LPL20 or PARE or PF3D7_1038900 or PF3D7_1401500 or LPL1 or LPL3

70. diacylglycerol kinase, EC 2.7.1.107
   1,2-Diacyl-sn-glycerol (dihexadecanoyl, n-C16:0) + ATP C10H12N5O13P3 => ADP C10H12N5O10P2 + H+ + 1,2-dihexadecanoyl-sn-glycerol 3-phosphate  (cytosol)
   Genes: PF3D7_1471400 or DGK1

71. phosphatidate cytidylyltransferase, EC 2.7.7.41
   CTP C9H12N3O14P3 + H+ + 1,2-dihexadecanoyl-sn-glycerol 3-phosphate => CDP-1,2-dihexadecanoylglycerol + Diphosphate  (cytosol)
   Genes: CDS

72. CDP-diacylglycerol-serine O-phosphatidyltransferase, EC 2.7.8.8
   CDP-1,2-dihexadecanoylglycerol + L-Serine => CMP C9H12N3O8P + H+ + Phosphatidylserine (dihexadecanoyl, n-C16:0)  (cytosol)
   Genes: PSS

73. Phosphatidylserine decarboxylase, EC 4.1.1.65
   H+ + Phosphatidylserine (dihexadecanoyl, n-C16:0) => CO2 + Phosphatidylethanolamine (dihexadecanoyl, n-C16:0)  (cytosol)
   Genes: PSD

74. phospholipase A2, EC 3.1.1.4
   H2O + 1,2-dihexadecanoyl-sn-glycerol 3-phosphate => 1-hexadecanoyl-sn-glycerol 3-phosphate + H+ + Hexadecanoate (n-C16:0)  (cytosol)
   Genes: PATPL1

75. lysophospholipase, EC 3.1.1.5
   1-hexadecanoyl-sn-glycerol 3-phosphate + H2O => Glycerol 3-phosphate + H+ + Hexadecanoate (n-C16:0)  (cytosol)
   Genes: LPL20 or PARE or PF3D7_1038900 or PF3D7_1401500 or LPL1 or LPL3

76. diacylglycerol kinase
   1,2-Diacyl-sn-glycerol (dihexadec-9-enoyl, n-C16:1) + ATP C10H12N5O13P3 => ADP C10H12N5O10P2 + H+ + 1,2-dihexadec-9-enoyl-sn-glycerol 3-phosphate  (cytosol)
   Genes: PF3D7_1471400 or DGK1

77. phosphatidate cytidylyltransferase, EC 2.7.7.41
   CTP C9H12N3O14P3 + H+ + 1,2-dihexadec-9-enoyl-sn-glycerol 3-phosphate => CDP-1,2-dihexadec-9-enoylglycerol + Diphosphate  (cytosol)
   Genes: CDS

78. CDP-diacylglycerol-serine O-phosphatidyltransferase, EC 2.7.8.8
   CDP-1,2-dihexadec-9-enoylglycerol + L-Serine => CMP C9H12N3O8P + H+ + Phosphatidylserine (dihexadec-9-enoyl, n-C16:1)  (cytosol)
   Genes: PSS

79. Phosphatidylserine decarboxylase, EC 4.1.1.65
   H+ + Phosphatidylserine (dihexadec-9-enoyl, n-C16:1) => CO2 + Phosphatidylethanolamine (dihexadec-9enoyl, n-C16:1)  (cytosol)
   Genes: PSD

80. phospholipase A2
   H2O + 1,2-dihexadec-9-enoyl-sn-glycerol 3-phosphate => 1-hexadec-9-enoyl-sn-glycerol 3-phosphate + H+ + Hexadecenoate (n-C16:1)  (cytosol)
   Genes: PATPL1

81. lysophospholipase
   1-hexadec-9-enoyl-sn-glycerol 3-phosphate + H2O => Glycerol 3-phosphate + H+ + Hexadecenoate (n-C16:1)  (cytosol)
   Genes: LPL20 or PARE or PF3D7_1038900 or PF3D7_1401500 or LPL1 or LPL3

82. diacylglycerol kinase
   1,2-Diacyl-sn-glycerol (dioctadecanoyl, n-C18:0) + ATP C10H12N5O13P3 => ADP C10H12N5O10P2 + H+ + 1,2-dioctadecanoyl-sn-glycerol 3-phosphate  (cytosol)
   Genes: PF3D7_1471400 or DGK1

83. phosphatidate cytidylyltransferase, EC 2.7.7.41
   CTP C9H12N3O14P3 + H+ + 1,2-dioctadecanoyl-sn-glycerol 3-phosphate => CDP-1,2-dioctadecanoylglycerol + Diphosphate  (cytosol)
   Genes: CDS

84. CDP-diacylglycerol-serine O-phosphatidyltransferase, EC 2.7.8.8
   CDP-1,2-dioctadecanoylglycerol + L-Serine => CMP C9H12N3O8P + H+ + Phosphatidylserine (dioctadecanoyl, n-C18:0)  (cytosol)
   Genes: PSS

85. Phosphatidylserine decarboxylase, EC 4.1.1.65
   H+ + Phosphatidylserine (dioctadecanoyl, n-C18:0) => CO2 + Phosphatidylethanolamine (dioctadecanoyl, n-C18:0)  (cytosol)
   Genes: PSD

86. phospholipase A2, EC 3.1.1.4
   H2O + 1,2-dioctadecanoyl-sn-glycerol 3-phosphate => 1-octadecanoyl-sn-glycerol 3-phosphate + H+ + Octadecanoate (n-C18:0)  (cytosol)
   Genes: PATPL1

87. lysophospholipase, EC 3.1.1.5
   1-octadecanoyl-sn-glycerol 3-phosphate + H2O => Glycerol 3-phosphate + H+ + Octadecanoate (n-C18:0)  (cytosol)
   Genes: LPL20 or PARE or PF3D7_1038900 or PF3D7_1401500 or LPL1 or LPL3

88. diacylglycerol kinase
   1,2-Diacyl-sn-glycerol (dioctadec-11-enoyl, n-C18:1) + ATP C10H12N5O13P3 => ADP C10H12N5O10P2 + H+ + 1,2-dioctadec-11-enoyl-sn-glycerol 3-phosphate  (cytosol)
   Genes: PF3D7_1471400 or DGK1

89. phosphatidate cytidylyltransferase, EC 2.7.7.41
   CTP C9H12N3O14P3 + H+ + 1,2-dioctadec-11-enoyl-sn-glycerol 3-phosphate => CDP-1,2-dioctadec-11-enoylglycerol + Diphosphate  (cytosol)
   Genes: CDS

90. CDP-diacylglycerol-serine O-phosphatidyltransferase, EC 2.7.8.8
   CDP-1,2-dioctadec-11-enoylglycerol + L-Serine => CMP C9H12N3O8P + H+ + Phosphatidylserine (dioctadec-11-enoyl, n-C18:1)  (cytosol)
   Genes: PSS

91. Phosphatidylserine decarboxylase, EC 4.1.1.65
   H+ + Phosphatidylserine (dioctadec-11-enoyl, n-C18:1) => CO2 + Phosphatidylethanolamine (dioctadec-11-enoyl, n-C18:1)  (cytosol)
   Genes: PSD

92. phospholipase A2
   H2O + Phosphatidylethanolamine (dioctadec-11-enoyl, n-C18:1) => 1-Acyl-sn-glycero-3-phosphoethanolamine (n-C18:1) + H+ + Octadecenoate (n-C18:1)  (cytosol)
   Genes: PATPL1

93. phospholipase A2
   H2O + 1,2-dioctadec-11-enoyl-sn-glycerol 3-phosphate => 1-octadec-11-enoyl-sn-glycerol 3-phosphate + H+ + Octadecenoate (n-C18:1)  (cytosol)
   Genes: PATPL1

94. lysophospholipase
   1-octadec-11-enoyl-sn-glycerol 3-phosphate + H2O => Glycerol 3-phosphate + H+ + Octadecenoate (n-C18:1)  (cytosol)
   Genes: LPL20 or PARE or PF3D7_1038900 or PF3D7_1401500 or LPL1 or LPL3

95. lysophospholipase
   1-Acyl-sn-glycero-3-phosphoethanolamine (n-C18:0) + H2O => Sn-Glycero-3-phosphoethanolamine + H+ + Octadecanoate (n-C18:0)  (cytosol)
   Genes: LPL20 or PARE or PF3D7_1038900 or PF3D7_1401500 or LPL1 or LPL3

96. lysophospholipase, EC 3.1.1.5
   2-dodecanoyl-sn-glycerol 3-phosphate + H2O => Dodecanoate (n-C12:0) + Glycerol 3-phosphate + 2 H+  (cytosol)
   Genes: LPL20 or PARE or PF3D7_1038900 or PF3D7_1401500 or LPL1 or LPL3

97. lysophospholipase, EC 3.1.1.5
   2-tetradecanoyl-sn-glycerol 3-phosphate + H2O => Glycerol 3-phosphate + 2 H+ + Tetradecanoate (n-C14:0)  (cytosol)
   Genes: LPL20 or PARE or PF3D7_1038900 or PF3D7_1401500 or LPL1 or LPL3

98. lysophospholipase, EC 3.1.1.5
   2-tetradec-7-enoyl-sn-glycerol 3-phosphate + H2O => Glycerol 3-phosphate + 2 H+ + Tetradecenoate (n-C14:1)  (cytosol)
   Genes: LPL20 or PARE or PF3D7_1038900 or PF3D7_1401500 or LPL1 or LPL3

99. lysophospholipase, EC 3.1.1.5
   2-hexadecanoyl-sn-glycerol 3-phosphate + H2O => Glycerol 3-phosphate + 2 H+ + Hexadecanoate (n-C16:0)  (cytosol)
   Genes: LPL20 or PARE or PF3D7_1038900 or PF3D7_1401500 or LPL1 or LPL3

100. lysophospholipase
   2-hexadec-9-enoyl-sn-glycerol 3-phosphate + H2O => Glycerol 3-phosphate + 2 H+ + Hexadecenoate (n-C16:1)  (cytosol)
   Genes: LPL20 or PARE or PF3D7_1038900 or PF3D7_1401500 or LPL1 or LPL3

101. lysophospholipase, EC 3.1.1.5
   2-octadecanoyl-sn-glycerol 3-phosphate + H2O => Glycerol 3-phosphate + 2 H+ + Octadecanoate (n-C18:0)  (cytosol)
   Genes: LPL20 or PARE or PF3D7_1038900 or PF3D7_1401500 or LPL1 or LPL3

102. lysophospholipase
   2-octadec-11-enoyl-sn-glycerol 3-phosphate + H2O => Glycerol 3-phosphate + 2 H+ + Octadecenoate (n-C18:1)  (cytosol)
   Genes: LPL20 or PARE or PF3D7_1038900 or PF3D7_1401500 or LPL1 or LPL3

103. lysophospholipase
   2-Acyl-sn-glycero-3-phosphoethanolamine (n-C12:0) + H2O => Dodecanoate (n-C12:0) + Sn-Glycero-3-phosphoethanolamine + H+  (cytosol)
   Genes: LPL20 or PARE or PF3D7_1038900 or PF3D7_1401500 or LPL1 or LPL3

104. lysophospholipase
   2-Acyl-sn-glycero-3-phosphoethanolamine (n-C14:0) + H2O => Sn-Glycero-3-phosphoethanolamine + H+ + Tetradecanoate (n-C14:0)  (cytosol)
   Genes: LPL20 or PARE or PF3D7_1038900 or PF3D7_1401500 or LPL1 or LPL3

105. lysophospholipase
   2-Acyl-sn-glycero-3-phosphoethanolamine (n-C14:1) + H2O => Sn-Glycero-3-phosphoethanolamine + H+ + Tetradecenoate (n-C14:1)  (cytosol)
   Genes: LPL20 or PARE or PF3D7_1038900 or PF3D7_1401500 or LPL1 or LPL3

106. lysophospholipase, EC 3.1.1.5
   2-Acyl-sn-glycero-3-phosphoethanolamine (n-C16:0) + H2O => Sn-Glycero-3-phosphoethanolamine + H+ + Hexadecanoate (n-C16:0)  (cytosol)
   Genes: LPL20 or PARE or PF3D7_1038900 or PF3D7_1401500 or LPL1 or LPL3

107. lysophospholipase
   2-Acyl-sn-glycero-3-phosphoethanolamine (n-C16:1) + H2O => Sn-Glycero-3-phosphoethanolamine + H+ + Hexadecenoate (n-C16:1)  (cytosol)
   Genes: LPL20 or PARE or PF3D7_1038900 or PF3D7_1401500 or LPL1 or LPL3

108. lysophospholipase, EC 3.1.1.5
   2-Acyl-sn-glycero-3-phosphoethanolamine (n-C18:0) + H2O => Sn-Glycero-3-phosphoethanolamine + H+ + Octadecanoate (n-C18:0)  (cytosol)
   Genes: LPL20 or PARE or PF3D7_1038900 or PF3D7_1401500 or LPL1 or LPL3

109. lysophospholipase
   2-Acyl-sn-glycero-3-phosphoethanolamine (n-C18:1) + H2O => Sn-Glycero-3-phosphoethanolamine + H+ + Octadecenoate (n-C18:1)  (cytosol)
   Genes: LPL20 or PARE or PF3D7_1038900 or PF3D7_1401500 or LPL1 or LPL3

110. lysophospholipase
   2-Acyl-sn-glycero-3-phosphoglycerol (n-C12:0) + H2O => Dodecanoate (n-C12:0) + Glycerophosphoglycerol + H+  (cytosol)
   Genes: LPL20 or PARE or PF3D7_1038900 or PF3D7_1401500 or LPL1 or LPL3

111. lysophospholipase
   2-Acyl-sn-glycero-3-phosphoglycerol (n-C14:0) + H2O => Glycerophosphoglycerol + H+ + Tetradecanoate (n-C14:0)  (cytosol)
   Genes: LPL20 or PARE or PF3D7_1038900 or PF3D7_1401500 or LPL1 or LPL3

112. lysophospholipase
   2-Acyl-sn-glycero-3-phosphoglycerol (n-C14:1) + H2O => Glycerophosphoglycerol + H+ + Tetradecenoate (n-C14:1)  (cytosol)
   Genes: LPL20 or PARE or PF3D7_1038900 or PF3D7_1401500 or LPL1 or LPL3

113. lysophospholipase
   2-Acyl-sn-glycero-3-phosphoglycerol (n-C16:0) + H2O => Glycerophosphoglycerol + H+ + Hexadecanoate (n-C16:0)  (cytosol)
   Genes: LPL20 or PARE or PF3D7_1038900 or PF3D7_1401500 or LPL1 or LPL3

114. lysophospholipase
   2-Acyl-sn-glycero-3-phosphoglycerol (n-C16:1) + H2O => Glycerophosphoglycerol + H+ + Hexadecenoate (n-C16:1)  (cytosol)
   Genes: LPL20 or PARE or PF3D7_1038900 or PF3D7_1401500 or LPL1 or LPL3

115. lysophospholipase
   2-Acyl-sn-glycero-3-phosphoglycerol (n-C18:0) + H2O => Glycerophosphoglycerol + H+ + Octadecanoate (n-C18:0)  (cytosol)
   Genes: LPL20 or PARE or PF3D7_1038900 or PF3D7_1401500 or LPL1 or LPL3

116. lysophospholipase
   2-Acyl-sn-glycero-3-phosphoglycerol (n-C18:1) + H2O => Glycerophosphoglycerol + H+ + Octadecenoate (n-C18:1)  (cytosol)
   Genes: LPL20 or PARE or PF3D7_1038900 or PF3D7_1401500 or LPL1 or LPL3

117. Cardiolipin hydrolase (periplasm, n-C12:0)
   Cardiolipin (tetradodecanoyl, n-C12:0) + H2O => H+ + 1,2-didodecanoyl-sn-glycerol 3-phosphate + Phosphatidylglycerol (didodecanoyl, n-C12:0)  (cytosol)

118. Cardiolipin hydrolase (periplasm, n-C14:0)
   Cardiolipin (tetratetradecanoyl, n-C14:0) + H2O => H+ + 1,2-ditetradecanoyl-sn-glycerol 3-phosphate + Phosphatidylglycerol (ditetradecanoyl, n-C14:0)  (cytosol)

119. Cardiolipin hydrolase (periplasm, n-C14:1)
   Cardiolipin (tetratetradec-7-enoyl, n-C14:1) + H2O => H+ + 1,2-ditetradec-7-enoyl-sn-glycerol 3-phosphate + Phosphatidylglycerol (ditetradec-7-enoyl, n-C14:1)  (cytosol)

120. Cardiolipin hydrolase (periplasm, n-C16:0)
   Cardiolipin (tetrahexadecanoyl, n-C16:0) + H2O => H+ + 1,2-dihexadecanoyl-sn-glycerol 3-phosphate + Phosphatidylglycerol (dihexadecanoyl, n-C16:0)  (cytosol)

121. Cardiolipin hydrolase (periplasm, n-C16:1)
   Cardiolipin (tetrahexadec-9-enoyl, n-C16:1) + H2O => H+ + 1,2-dihexadec-9-enoyl-sn-glycerol 3-phosphate + Phosphatidylglycerol (dihexadec-9-enoyl, n-C16:1)  (cytosol)

122. Cardiolipin hydrolase (periplasm, n-C18:0)
   Cardiolipin (tetraoctadecanoyl, n-C18:0) + H2O => H+ + 1,2-dioctadecanoyl-sn-glycerol 3-phosphate + Phosphatidylglycerol (dioctadecanoyl, n-C18:0)  (cytosol)

123. Cardiolipin hydrolase (periplasm, n-C18:1)
   Cardiolipin (tetraoctadec-11-enoyl, n-C18:1) + H2O => H+ + 1,2-dioctadec-11-enoyl-sn-glycerol 3-phosphate + Phosphatidylglycerol (dioctadec-11-enoyl, n-C18:1)  (cytosol)

124. Glycerophosphodiester phosphodiesterase (Glycerophosphocholine), EC 3.1.4.2, 3.1.4.46
   Sn-Glycero-3-phosphocholine + H2O => Choline C5H14NO + Glycerol 3-phosphate + H+  (cytosol)
   Genes: GDPD

125. choline kinase, EC 2.7.1.32
   ATP C10H12N5O13P3 + Choline C5H14NO => ADP C10H12N5O10P2 + Choline phosphate C5H13NO4P + H+  (cytosol)
   Genes: CK

126. choline-phosphate cytidylyltransferase, EC 2.7.7.15
   Choline phosphate C5H13NO4P + CTP C9H12N3O14P3 + H+ => CDPcholine C14H25N4O11P2 + Diphosphate  (cytosol)
   Genes: CCT

127. Glycerophosphodiester phosphodiesterase (Glycerophosphoserine), EC 3.1.4.46
   Glycerophosphoserine + H2O => Glycerol 3-phosphate + H+ + L-Serine  (cytosol)
   Genes: GDPD

128. Glycerophosphodiester phosphodiesterase (Glycerophosphoinositol), EC 3.1.4.44
   Sn-Glycero-3-phospho-1-inositol + H2O => Glycerol 3-phosphate + H+ + Myo-Inositol  (cytosol)
   Genes: GDPD

129. Glycerol 3 phosphate dehydrogenase  NAD, EC 1.1.1.8, 1.1.1.94
   Dihydroxyacetone phosphate + H+ + NADH => Glycerol 3-phosphate + NAD+  (cytosol)
   Genes: PF3D7_1216200 or G3PDH

Subsystem: Glycerophospholipid metabolism